One subsystem of AGORA 1.03 Kluyvera ascorbata ATCC 33433, a genome-scale metabolic model of Kluyvera ascorbata ATCC 33433: 38 reactions and 43 genes.

1. 1-Pyrroline-4-hydroxy-2-carboxylate aminohydrolase (decyclizing)
   1-Pyrroline-4-hydroxy-2-carboxylate + H2O + H+ ⇌ 2,5-Dioxopentanoate + Ammonium  (cytosol)
   Genes: g.241367.CDS.2908

2. 5-deoxyadenosine nuclosidase
   5-Deoxyadenosine + H2O → 5-deoxyribose + Adenine  (cytosol)

3. acetylglutamate kinase, EC 2.7.2.8
   N-acetyl-L-glutamate(2-) + ATP → N-acetyl-L-gamma-glutamyl phosphate(3-) + ADP  (cytosol)
   Genes: g.241367.CDS.3379 or g.241367.CDS.3379

4. Trans-aconitate methyltransferase, EC 2.1.1.144
   trans-Aconitate + S-Adenosyl-L-methionine → E-3-carboxy-2-pentenedioate 6-methyl ester + S-Adenosyl-L-homocysteine  (cytosol)
   Genes: g.241367.CDS.3561

5. acetylornithine transaminase, EC 2.6.1.11
   N(2)-acetyl-L-ornithine + 2-Oxoglutarate ⇌ 2-acetamido-5-oxopentanoate + L-glutamate(1-)  (cytosol)
   Genes: g.241367.CDS.2255

6. glutamate 5-kinase, EC 2.7.2.11
   ATP + L-glutamate(1-) → ADP + L-Glutamate 5-phosphate  (cytosol)
   Genes: g.241367.CDS.3828

7. Glutamate-5-semialdehyde dehydrogenase, reversible
   L-Glutamate 5-phosphate + H+ + NADPH ⇌ L-Glutamate 5-semialdehyde + NADP+ + phosphate  (cytosol)
   Genes: g.241367.CDS.3938

8. allophanate hydrolase, EC 3.5.1.54
   Allophanate + H2O + 3 H+ → 2 CO2 + 2 Ammonium  (cytosol)
   Genes: g.241367.CDS.3045 or (g.241367.CDS.1492 and g.241367.CDS.1510)

9. amidase, EC 3.5.1.4
   4-Guanidinobutanamide + H2O → 4-Guanidinobutanoate + Ammonium  (cytosol)
   Genes: g.241367.CDS.2837 or g.241367.CDS.2806

10. amidase, EC 3.5.1.11, 3.5.1.4
   H2O + 2-Phenylacetamide → Ammonium + phenylacetate  (cytosol)
   Genes: g.241367.CDS.2837 or g.241367.CDS.2806

11. amidase, EC 3.5.1.4
   Acetamide + H2O → acetate + Ammonium  (cytosol)
   Genes: g.241367.CDS.2837 or g.241367.CDS.2806

12. amidase, EC 3.5.1.4
   Acrylamide + H2O → acrylate + Ammonium  (cytosol)
   Genes: g.241367.CDS.2806 or g.241367.CDS.2837

13. arginine decarboxylase, EC 4.1.1.19
   L-argininium(1+) + H+ → agmatinium(2+) + CO2  (cytosol)
   Genes: g.241367.CDS.976

14. agmatinase, EC 3.5.3.11
   agmatinium(2+) + H2O → Putrescine + Urea  (cytosol)
   Genes: g.241367.CDS.622

15. Putrescine Transaminase, EC 2.6.1.29, 2.6.1.82
   2-Oxoglutarate + Putrescine → 4-Aminobutanal + L-glutamate(1-)  (cytosol)
   Genes: g.241367.CDS.4070

16. Arginine succinyltransferase, EC 2.3.1.109
   L-argininium(1+) + Succinyl-CoA → CoA + H+ + N2-Succinyl-L-arginine  (cytosol)
   Genes: g.241367.CDS.4296

17. Succinylarginine dihydrolase, EC 3.5.3.23
   2 H2O + 2 H+ + N2-Succinyl-L-arginine → CO2 + 2 Ammonium + N2-Succinyl-L-ornithine  (cytosol)
   Genes: g.241367.CDS.4333 or g.241367.CDS.4379

18. Succinylornithine transaminase, EC 2.6.1.81
   2-Oxoglutarate + N2-Succinyl-L-ornithine → L-glutamate(1-) + N2-Succinyl-L-glutamate 5-semialdehyde  (cytosol)
   Genes: g.241367.CDS.4463

19. Succinylglutamic semialdehyde dehydrogenase, EC 1.2.1.71
   H2O + NAD+ + N2-Succinyl-L-glutamate 5-semialdehyde → 2 H+ + NADH + N2-Succinyl-L-glutamate  (cytosol)
   Genes: g.241367.CDS.4471

20. Succinylglutamate desuccinylase, EC 3.5.1.96
   H2O + N2-Succinyl-L-glutamate → L-glutamate(1-) + Succinate  (cytosol)
   Genes: g.241367.CDS.4280 or g.241367.CDS.4280

21. putative succinylornthine synthesis (hypothetical reaction)
   Ornithine + Succinate → H2O + N2-Succinyl-L-ornithine  (cytosol)

22. N-succinyl-L-ornithine transcarbamylase
   Carbamoyl phosphate + N2-Succinyl-L-ornithine → phosphate + N-succinyl-L-citrulline  (cytosol)

23. N-succinyl-L-citrulline desuccinylase (spontaneous)
   H2O + N-succinyl-L-citrulline → L-citrulline + H+ + Succinate  (cytosol)

24. Carbamate kinase
   ATP + CO2 + Ammonium → ADP + Carbamoyl phosphate + 2 H+  (cytosol)
   Genes: g.241367.CDS.423

25. N-acetylornithine carbamoyltransferase
   N(2)-acetyl-L-ornithine + Carbamoyl phosphate → N-Acetyl-L-citrulline + phosphate  (cytosol)
   Genes: g.241367.CDS.3729 or g.241367.CDS.3719

26. L-Erythro-4-Hydroxyglutamate:2-Oxoglutarate Aminotransferase, EC 2.6.1.23
   2-Oxoglutarate + erythro-4-hydroxy-L-glutamate(1-) → 4-hydroxy-2-oxoglutarate(2-) + L-glutamate(1-)  (cytosol)
   Genes: g.241367.CDS.1102 or g.241367.CDS.4076 or g.241367.CDS.4498 or g.241367.CDS.1359 or g.241367.CDS.2224 or g.241367.CDS.2546 or g.241367.CDS.19 or g.241367.CDS.3173 or g.241367.CDS.109 or g.241367.CDS.4021 or g.241367.CDS.681 or g.241367.CDS.1005

27. 2-dehydro-3-deoxy-phosphogluconate aldolase, EC 4.1.3.16, 4.1.3.42
   4-hydroxy-2-oxoglutarate(2-) ⇌ glyoxylate + pyruvate  (cytosol)
   Genes: (g.241367.CDS.875 and g.241367.CDS.875) or g.241367.CDS.875

28. gamma-glutamyl-gamma aminobutyric acid dehydrogenase, EC 1.2.1.-
   gamma-glutamyl-gamma-butyraldehyde + H2O + NADP+ ⇌ gamma-glutamyl-gamma aminobutyric acid + 2 H+ + NADPH  (cytosol)
   Genes: g.241367.CDS.1883 or g.241367.CDS.658

29. Gamma-glutamyl-gamma aminobutyric acid dehydrogenase, NAD
   gamma-glutamyl-gamma-butyraldehyde + H2O + NAD+ ⇌ gamma-glutamyl-gamma aminobutyric acid + 2 H+ + NADH  (cytosol)
   Genes: g.241367.CDS.658 or g.241367.CDS.1883

30. methylthioadenosine nucleosidase, EC 3.2.2.16, 3.2.2.9
   5-Methylthioadenosine + H2O → 5-Methylthio-D-ribose + Adenine  (cytosol)
   Genes: g.241367.CDS.339 and g.241367.CDS.339

31. L-ProlineNADP+ 5-oxidoreductase
   NADP+ + L-proline ⇌ 1-Pyrroline-5-carboxylate + 2 H+ + NADPH  (cytosol)
   Genes: g.241367.CDS.3583

32. L-ProlineNAD+ 5-Oxidoreductase, EC 1.5.1.2, 1.5.99.8
   NAD+ + L-proline → 1-Pyrroline-5-carboxylate + 2 H+ + NADH  (cytosol)
   Genes: g.241367.CDS.3583

33. Proline Dehydrogenase, EC 1.5.-.-, 1.5.99.8
   FAD + L-proline → 1-Pyrroline-5-carboxylate + FADH2 + H+  (cytosol)
   Genes: g.241367.CDS.3796

34. Proline dehydrogenase (trans-4-Hydroxy-L-proline)
   trans-4-hydroxy-L-proline + FAD ⇌ L-1-Pyrroline-3-hydroxy-5-carboxylate + FADH2 + H+  (cytosol)
   Genes: g.241367.CDS.3796

35. Glutathionylspermidine amidase, EC 3.5.1.-, 3.5.1.78
   Glutathionylspermidine + H2O → Reduced glutathione + Spermidine  (cytosol)
   Genes: g.241367.CDS.700

36. Glutathionylspermidine synthetase, EC 6.3.1.8, 6.3.1.9
   ATP + Reduced glutathione + Spermidine → ADP + Glutathionylspermidine + H+ + phosphate  (cytosol)
   Genes: g.241367.CDS.700

37. Spermidine acetyltransferase, EC 2.3.1.57
   Acetyl-CoA + Spermidine → N(1)-acetylspermidinium(2+) + CoA + H+  (cytosol)
   Genes: g.241367.CDS.2277

38. Spermidine acetyltransferase (N8), EC 2.3.1.57, 2.6.1.29
   Acetyl-CoA + Spermidine → CoA + H+ + N(8)-acetylspermidinium(2+)  (cytosol)
   Genes: g.241367.CDS.2277

Subsystem: Arginine and proline metabolism